iAN840m (opencobra/cobratoolbox): Histidine Metabolism
Organism: an organism or community that the file does not name
13 reactions and 12 genes.

1. phosphoribosylpyrophosphate_synthetase (PRPPS), EC 2.7.6.1
   ATP_C10H12N5O13P3 + alpha D Ribose 5 phosphate ⇌ AMP_C10H12N5O7P + H_H + 5 Phospho alpha D ribose 1 diphosphate  (cytosol)
   Genes: prsA

2. 4,5 Dihydro 4 oxo 5 imidazolepropanoate hydro lyase (HUTU), EC 4.2.1.49
   H2O_H2O + H_H + Urocanate_C6H5N2O2 → 4 Imidazolone 5 propanoate  (cytosol)
   Genes: hutU

3. imidazolonepropionase (HUTI), EC 3.5.2.7
   4 Imidazolone 5 propanoate + H2O_H2O → N Formimino L glutamate  (cytosol)
   Genes: hutI

4. N Formimino L glutamate formiminohydrolase (HUTG), EC 3.5.3.8
   N Formimino L glutamate + H2O_H2O → Formamide_CH4NO + L Glutamate + H_H  (cytosol)
   Genes: hutG

5. histidinol phosphate transaminase (HSTPT), EC 2.6.1.9
   L Glutamate + 3 Imidazol 4 yl 2 oxopropyl phosphate ⇌ 2 Oxoglutarate + L Histidinol phosphate  (cytosol)
   Genes: hisC

6. histidinol_phosphatase (HISTP), EC 3.1.3.15
   H2O_H2O + L Histidinol phosphate → L Histidinol + Phosphate_HO4P  (cytosol)
   Genes: hisB1

7. histidinol_dehydrogenase (HISTD), EC 1.1.1.23
   H2O_H2O + L Histidinol + 2 NAD+ → 3 H_H + L Histidine + 2 Nicotinamide adenine dinucleotide reduced  (cytosol)
   Genes: hisD

8. ATP_phosphoribosyltransferase (ATPPRT), EC 2.4.2.17
   ATP_C10H12N5O13P3 + 5 Phospho alpha D ribose 1 diphosphate → Diphosphate_HO7P2 + 1 5 Phosphoribosyl ATP  (cytosol)
   Genes: hisG

9. phosphoribosyl ATP pyrophosphatase (PRATPP), EC 3.6.1.31
   H2O_H2O + 1 5 Phosphoribosyl ATP → H_H + Diphosphate_HO7P2 + 1 5 Phosphoribosyl AMP  (cytosol)
   Genes: hisI

10. phosphoribosyl AMP cyclohydrolase (PRAMPC), EC 3.5.4.19
   H2O_H2O + 1 5 Phosphoribosyl AMP → 1 5 Phosphoribosyl 5 5 phosphoribosylamino methylideneaminoimidazole 4 carboxamide  (cytosol)
   Genes: hisI

11. 1 (5 phosphoribosyl) 5 [(5 phosphoribosylamino)methylideneamino)imidazole 4 carboxamide isomerase (irreversible) (PRMICIi), EC 5.3.1.16
   1 5 Phosphoribosyl 5 5 phosphoribosylamino methylideneaminoimidazole 4 carboxamide → 5 5 phospho 1 deoxyribulos 1 ylamino methylideneamino 1 5 phosphoribosyl imidazole 4 carboxamide  (cytosol)
   Genes: hisA

12. Imidazole glycerol 3 phosphate synthase (IG3PS), EC 2.4.2.-, 4.1.3.-
   L Glutamine + 5 5 phospho 1 deoxyribulos 1 ylamino methylideneamino 1 5 phosphoribosyl imidazole 4 carboxamide → 5 Amino 1 5 Phospho D ribosyl imidazole 4 carboxamide + D erythro 1 Imidazol 4 yl glycerol 3 phosphate + L Glutamate + H_H  (cytosol)
   Genes: hisF and hisH

13. imidazoleglycerol phosphate dehydratase (IGPDH), EC 4.2.1.19
   D erythro 1 Imidazol 4 yl glycerol 3 phosphate → H2O_H2O + 3 Imidazol 4 yl 2 oxopropyl phosphate  (cytosol)
   Genes: hisB1

Genes: hisG, hisD, hisB1, hisC, hutG, hutI, hutU, hisF, hisH, hisI, hisA, prsA